AGORA2 Aeromonas media WS: Nucleotide interconversion
Organism: Aeromonas media WS
81 reactions and 49 genes.

1. 2,3-Cyclic UMP 3-nucleotidohydrolase (23PDE2), EC 3.1.4.16
   2,3-cyclic UMP(1-) + H2O => 3-UMP(2-) + H+  (cytosol)
   Genes: g.239700.CDS.1102
   MetaNetX MNXR34

2. 2,3-Cyclic CMP 3-nucleotidohydrolase (23PDE4), EC 3.1.4.16
   2,3-Cyclic CMP + H2O => 3-cmp + H+  (cytosol)
   Genes: g.239700.CDS.1102
   MetaNetX MNXR35

3. 2,3-Cyclic AMP 3-nucleotidohydrolase (23PDE7), EC 3.1.4.16
   2,3-Cyclic AMP + H2O => 3-AMP(2-) + H+  (cytosol)
   Genes: g.239700.CDS.1102
   MetaNetX MNXR36

4. 2,3-Cyclic GMP 3-nucleotidohydrolase (23PDE9), EC 3.1.4.16
   2,3-Cyclic GMP + H2O => 3-GMP + H+  (cytosol)
   Genes: g.239700.CDS.1102
   MetaNetX MNXR37

5. deoxycytidine kinase (ADAD), EC 2.7.1.74
   ATP + Deoxycytidine <=> ADP + dCMP + H+  (cytosol)

6. Cytidylate Kinase (dCMP) (CYTK2), EC 2.7.4.13, 2.7.4.14, 2.7.4.25
   ATP + dCMP <=> ADP + dCDP  (cytosol)
   Genes: g.239700.CDS.1374
   Rhea 25097; KEGG R01665; MetaNetX MNXR97053

7. adenylate kinase (dCTP) (ADK8)
   AMP + dCTP <=> ADP + dCDP  (cytosol)
   Genes: 1208104.3.3043_17.peg

8. Nucleoside-Diphosphate Kinase (ATP:dCDP) (NDPK7), EC 2.7.4.6
   ATP + dCDP <=> ADP + dCTP  (cytosol)
   Genes: g.239700.CDS.1698
   Rhea 27681; KEGG R02326; MetaNetX MNXR101939

9. dCTP deaminase (DCTPD), EC 3.5.4.13
   dCTP + H2O + H+ => dUTP + Ammonium  (cytosol)
   Genes: g.239700.CDS.397
   Rhea 22683; KEGG R02325; MetaNetX MNXR97201

10. adenylate kinase (dUTP) (ADK11)
   AMP + dUTP <=> ADP + dUDP  (cytosol)
   Genes: 1208104.3.3043_17.peg

11. Nucleoside-Diphosphate Kinase (ATP:dUDP) (NDPK6), EC 2.7.4.6
   ATP + dUDP <=> ADP + dUTP  (cytosol)
   Genes: g.239700.CDS.1698
   Rhea 28585; KEGG R02331; MetaNetX MNXR101938

12. ATP:dUMP Phosphotransferase (URIDK3), EC 3.2.1.18
   ATP + dUMP <=> ADP + dUDP  (cytosol)
   Genes: g.239700.CDS.2446
   MetaNetX MNXR70065

13. Adenylate Kinase (ADK1), EC 2.7.4.3
   AMP + ATP <=> 2 ADP  (cytosol)
   Genes: 1208104.3.3043_17.peg
   Rhea 12976; KEGG R00127; MetaNetX MNXR95450

14. Adentylate Kinase (GTP) (ADK3), EC 2.7.4.10, 2.7.4.4
   AMP + GTP <=> ADP + GDP  (cytosol)
   Genes: 1208104.3.3043_17.peg
   MetaNetX MNXR95452

15. Adenylate Cyclase (ADNCYC), EC 4.6.1.1
   ATP => 3,5-cyclic AMP(1-) + Diphosphate  (cytosol)
   Genes: (g.239700.CDS.2518 or g.239700.CDS.4175 or g.239700.CDS.259) or (g.239700.CDS.259 or g.239700.CDS.4175 or g.239700.CDS.2518)
   Rhea 15392; KEGG R00089; MetaNetX MNXR95444

16. 3, 5-Cyclic-Nucleotide Phosphodiesterase (PDE1), EC 3.1.4.17, 3.1.4.53
   3,5-cyclic AMP(1-) + H2O => AMP + H+  (cytosol)
   Genes: g.239700.CDS.1358
   Rhea 25280; KEGG R00191; MetaNetX MNXR95886

17. ADPribose Diphosphatase (ADPRDP), EC 3.6.1.13
   ADPribose + H2O => AMP + 2 H+ + alpha-D-Ribose 5-phosphate  (cytosol)
   Genes: g.239700.CDS.1576
   MetaNetX MNXR95480

18. Ap4A hydrolase (AP4AH), EC 3.6.1.41
   P(1),P(4)-bis(5-adenosyl) tetraphosphate(4-) + H2O => 2 ADP + 2 H+  (cytosol)
   Genes: g.239700.CDS.1622
   MetaNetX MNXR734

19. 3, 5-Bisphosphate Nucleotidase (BPNT), EC 3.1.3.7, 3.1.3.97
   H2O + adenosine 3,5-bismonophosphate(4-) => AMP + phosphate  (cytosol)
   Genes: g.239700.CDS.2566 or g.239700.CDS.3720 or g.239700.CDS.173
   Rhea 10043; KEGG R00188; MetaNetX MNXR96321

20. ATPcytidine 5-Phosphotransferase (CYTDK1), EC 2.7.1.213, 2.7.1.48
   ATP + Cytidine => ADP + CMP + H+  (cytosol)
   Genes: g.239700.CDS.814
   Rhea 24677; KEGG R00513; MetaNetX MNXR97041

21. cytidine kinase (GTP) (CYTDK2), EC 2.7.1.213, 2.7.1.48
   Cytidine + GTP => CMP + GDP + H+  (cytosol)
   Genes: g.239700.CDS.814
   Rhea 28165; KEGG R00517; MetaNetX MNXR97042

22. Cytidylate Kinase (CMP) (CYTK1), EC 2.7.4.14, 2.7.4.25
   ATP + CMP <=> ADP + CDP  (cytosol)
   Genes: g.239700.CDS.1374
   Rhea 11603; KEGG R00512; MetaNetX MNXR97047

23. adenylate kinase (CTP) (ADK5)
   AMP + CTP <=> ADP + CDP  (cytosol)
   Genes: 1208104.3.3043_17.peg

24. Nucleoside-Diphosphate Kinase (ATP:CDP) (NDPK3), EC 2.7.4.6
   ATP + CDP <=> ADP + CTP  (cytosol)
   Genes: g.239700.CDS.1698
   Rhea 25240; KEGG R00570; MetaNetX MNXR101936

25. dCTP deaminase (DCTPD2), EC 3.5.4.13
   CTP + H2O + H+ => Ammonium + UTP  (cytosol)
   Genes: g.239700.CDS.397
   MetaNetX MNXR82167

26. CTP Synthase (NH3) (CTPS1), EC 6.3.4.2
   ATP + Ammonium + UTP => ADP + CTP + 2 H+ + phosphate  (cytosol)
   Genes: g.239700.CDS.2520 or g.239700.CDS.708
   Rhea 16600; KEGG R00571; MetaNetX MNXR96944

27. ribonucleoside-triphosphate reductase (CTP) (RNTR3), EC 1.17.4.2
   CTP + Reduced thioredoxin => dCTP + H2O + Oxidized thioredoxin  (cytosol)
   Genes: g.239700.CDS.734
   KEGG R02022; MetaNetX MNXR104076

28. UTPcytidine 5-phosphotransferase (CYTDK4), EC 2.7.1.48
   Cytidine + UTP => CMP + H+ + UDP  (cytosol)
   Genes: g.239700.CDS.814
   MetaNetX MNXR73672

29. Nucleoside-Diphosphate Kinase (ATP:UDP) (NDPK2), EC 2.7.4.6
   ATP + UDP <=> ADP + UTP  (cytosol)
   Genes: 1208104.3.335_16.peg
   Rhea 25101; KEGG R00156; MetaNetX MNXR101935

30. ribonucleoside-triphosphate reductase (UTP) (RNTR4), EC 1.17.4.2
   Reduced thioredoxin + UTP => dUTP + H2O + Oxidized thioredoxin  (cytosol)
   Genes: g.239700.CDS.734
   KEGG R02023; MetaNetX MNXR104079

31. Uridine triphosphate:AMP phosphotransferase (UTPATPT), EC 2.7.4.10
   AMP + UTP <=> ADP + UDP  (cytosol)
   Genes: 1208104.3.3043_17.peg
   MetaNetX MNXR73615

32. Ribonucleoside-Diphosphate Reductase (CDP) (RNDR3), EC 1.17.4.1
   CDP + Reduced thioredoxin => dCDP + H2O + Oxidized thioredoxin  (cytosol)
   Genes: g.239700.CDS.150 or g.239700.CDS.272
   KEGG R02024; MetaNetX MNXR104064

33. Deoxyguanylate Kinase (dGMP:ATP) (DGK1), EC 2.7.4.12, 2.7.4.13, 2.7.4.8
   ATP + dGMP <=> ADP + dGDP  (cytosol)
   Genes: g.239700.CDS.2446 or g.239700.CDS.2446
   Rhea 12700; KEGG R02090; MetaNetX MNXR97320

34. adenylate kinase (dGTP) (ADK9)
   AMP + dGTP <=> ADP + dGDP  (cytosol)
   Genes: 1208104.3.3043_17.peg

35. Nucleoside-Diphosphate Kinase (ATP:dGDP) (NDPK5), EC 2.7.4.6
   ATP + dGDP <=> ADP + dGTP  (cytosol)
   Genes: g.239700.CDS.1698
   Rhea 27693; KEGG R01857; MetaNetX MNXR96118

36. Nucleoside triphosphate tripolyhydrolase (NTPTP1), EC 3.1.5.1
   dGTP + H2O => Deoxyguanosine + triphosphate(5-)  (cytosol)
   Genes: g.239700.CDS.1174
   MetaNetX MNXR69563

37. adenylate kinase (Inorganic triphosphate) (ADK2), EC 2.7.4.3
   AMP + triphosphate(5-) <=> ADP + Diphosphate  (cytosol)
   Genes: g.239700.CDS.2708
   MetaNetX MNXR480

38. Deoxyuridine Kinase (ATP:Deoxyuridine) (DURIK1), EC 2.7.1.145, 2.7.1.21
   ATP + Deoxyuridine => ADP + dUMP + H+  (cytosol)
   Genes: g.239700.CDS.944
   Rhea 28209; KEGG R02099; MetaNetX MNXR97817

39. Thymidylate Synthase (TMDS), EC 2.1.1.45
   dUMP + 5,10-Methylenetetrahydrofolate => 7,8-Dihydrofolate + dTMP  (cytosol)
   Genes: 1208104.3.3593_20.peg
   KEGG R02101; MetaNetX MNXR104889

40. DTMP Kinase (DTMPK), EC 2.7.4.12, 2.7.4.13, 2.7.4.9
   ATP + dTMP => ADP + dTDP  (cytosol)
   Genes: g.239700.CDS.769
   Rhea 13520; KEGG R02094; MetaNetX MNXR97804

41. adenylate kinase (dTTP) (ADK10)
   AMP + dTTP <=> ADP + dTDP  (cytosol)
   Genes: 1208104.3.3043_17.peg

42. Nucleoside-Diphosphate Kinase (ATP:dTDP) (NDPK4), EC 2.7.4.6
   ATP + dTDP <=> ADP + dTTP  (cytosol)
   Genes: g.239700.CDS.1698
   Rhea 27685; KEGG R02093; MetaNetX MNXR101937

43. Deoxyuridine Phosphorylase (DURIPP), EC 2.4.2.1, 2.4.2.2, 2.4.2.3, 2.4.2.4
   Deoxyuridine + phosphate <=> 2-Deoxy-D-ribose 1-phosphate + uracil  (cytosol)
   Genes: g.239700.CDS.2787
   Rhea 22827; KEGG R02484; MetaNetX MNXR97818

44. guanosine-5-triphosphate,3-diphosphate diphosphatase (GTPDPDP), EC 3.6.1.40
   Guanosine 3-diphosphate 5-triphosphate + H2O => H+ + phosphate + Guanosine 3,5-bis(diphosphate)  (cytosol)
   Genes: g.239700.CDS.2306
   MetaNetX MNXR69191

45. guanosine-3,5-bis(diphosphate) 3-diphosphatase (PPGPPDP), EC 3.1.7.2
   H2O + Guanosine 3,5-bis(diphosphate) => GDP + Diphosphate  (cytosol)
   Genes: g.239700.CDS.1977 or g.239700.CDS.2091
   MetaNetX MNXR69771

46. Inosine hydrolase (INSH), EC 3.2.2.8
   H2O + Inosine => Hypoxanthine + D-ribose  (cytosol)
   Genes: g.239700.CDS.1037 or g.239700.CDS.3106
   MetaNetX MNXR69281

47. Nucleoside-Diphosphate Kinase (ATP:GDP) (NDPK1), EC 2.7.4.6
   ATP + GDP <=> ADP + GTP  (cytosol)
   Genes: g.239700.CDS.1698
   Rhea 27689; KEGG R00330; MetaNetX MNXR96119

48. 5-Nucleotidase (dAMP) (NTD6), EC 3.1.3.5, 3.1.3.89
   dAMP(2-) + H2O => 2-deoxyadenosine + phosphate  (cytosol)
   Genes: g.239700.CDS.4020 or g.239700.CDS.3326 or g.239700.CDS.2509
   Rhea 29374; KEGG R02088; MetaNetX MNXR102036

49. Deoxyadenosine Deaminase (DADA), EC 3.5.4.4
   2-deoxyadenosine + H2O + H+ => Deoxyinosine + Ammonium  (cytosol)
   Genes: g.239700.CDS.975 or g.239700.CDS.3181
   Rhea 28193; KEGG R02556; MetaNetX MNXR97076

50. 5-Nucleotidase (AMP) (NTD7), EC 3.1.3.5
   AMP + H2O => Adenosine + phosphate  (cytosol)
   Genes: g.239700.CDS.2509 or g.239700.CDS.3326 or g.239700.CDS.4020
   Rhea 29378; KEGG R00183; MetaNetX MNXR102037

51. Adenosine Kinase (ADNK1), EC 2.7.1.20, 2.7.1.74
   Adenosine + ATP => ADP + AMP + H+  (cytosol)
   Genes: g.239700.CDS.2689
   Rhea 20827; KEGG R00185; MetaNetX MNXR95456

52. Purine-Nucleoside Phosphorylase (Adenosine) (PUNP1), EC 2.4.2.1
   Adenosine + phosphate <=> Adenine + alpha-D-Ribose 1-phosphate  (cytosol)
   Genes: g.239700.CDS.2787
   Rhea 27645; KEGG R01561; MetaNetX MNXR103343

53. Purine-Nucleoside Phosphorylase (Xanthosine) (PUNP7), EC 2.4.2.-, 2.4.2.1
   phosphate + xanthosine <=> alpha-D-Ribose 1-phosphate + Xanthine  (cytosol)
   Genes: g.239700.CDS.2787
   Rhea 27641; KEGG R02297; MetaNetX MNXR103349

54. 5-Nucleotidase (dGMP) (NTD8), EC 3.1.3.5, 3.1.3.89
   dGMP + H2O => Deoxyguanosine + phosphate  (cytosol)
   Genes: g.239700.CDS.2509 or g.239700.CDS.3326 or g.239700.CDS.4020
   Rhea 29382; KEGG R01968; MetaNetX MNXR102038

55. 3, 5-Cyclic-Nucleotide Phosphodiesterase (PDE4), EC 3.1.4.17, 3.1.4.35
   3,5-cyclic GMP(1-) + H2O => GMP + H+  (cytosol)
   Genes: g.239700.CDS.1358
   Rhea 16960; KEGG R01234; MetaNetX MNXR100078

56. Guanylate Kinase (GMP:ATP) (GK1), EC 2.7.4.8
   ATP + GMP <=> ADP + GDP  (cytosol)
   Genes: g.239700.CDS.2446 or g.239700.CDS.2446
   Rhea 20783; KEGG R00332; MetaNetX MNXR100144

57. guanylate kinase (GMPdATP) (GK2), EC 2.7.4.8
   dATP + GMP <=> dADP + GDP  (cytosol)
   Genes: g.239700.CDS.2446
   MetaNetX MNXR69139

58. adenylate kinase (dATP) (ADK7)
   AMP + dATP <=> ADP + dADP  (cytosol)
   Genes: 1208104.3.3043_17.peg

59. Nucleoside-Diphosphate Kinase (ATP:dADP) (NDPK8), EC 2.7.4.6
   ATP + dADP <=> ADP + dATP  (cytosol)
   Genes: g.239700.CDS.1698
   Rhea 27677; KEGG R01137; MetaNetX MNXR101940

60. ATP:AMP Phosphotransferase Ec:2.7.4.11 (r0345)
   ATP + dAMP(2-) <=> ADP + dADP  (cytosol)
   Genes: g.239700.CDS.2708 or g.239700.CDS.2657
   MetaNetX MNXR68634

61. GMP Reductase (GMPR), EC 1.7.1.7
   GMP + 2 H+ + NADPH => IMP + NADP+ + Ammonium  (cytosol)
   Genes: 1208104.3.2630.peg
   Rhea 17188; KEGG R01134; MetaNetX MNXR100382

62. Adenylosuccinate Synthase (ADSS), EC 6.3.4.4
   L-aspartate + GTP + IMP => N6-(1,2-Dicarboxyethyl)-AMP + GDP + 2 H+ + phosphate  (cytosol)
   Genes: 1208104.3.3181.peg
   Rhea 15756; KEGG R01135; MetaNetX MNXR95495

63. IMP Dehydrogenase (IMPD), EC 1.1.1.205
   H2O + IMP + NAD+ => H+ + NADH + Xanthosine 5-phosphate  (cytosol)
   Genes: 1208104.3.2817_19.peg
   Rhea 11711; KEGG R01130; MetaNetX MNXR100830

64. GMP Synthase (GMPS2), EC 6.3.5.2
   ATP + L-glutamine + H2O + Xanthosine 5-phosphate => AMP + L-glutamate + GMP + 2 H+ + Diphosphate  (cytosol)
   Genes: 1208104.3.2818_17.peg
   Rhea 11683; KEGG R01231; MetaNetX MNXR100384

65. 5-Nucleotidase (GMP) (NTD9), EC 3.1.3.5
   GMP + H2O => Guanosine + phosphate  (cytosol)
   Genes: g.239700.CDS.4020 or g.239700.CDS.3326 or g.239700.CDS.2509
   Rhea 27717; KEGG R01227; MetaNetX MNXR100381

66. Guanosine ribohydrolase (GNNUC), EC 3.2.2.1
   Guanosine + H2O => Guanine + D-ribose  (cytosol)
   Genes: g.239700.CDS.3106 or g.239700.CDS.1037
   MetaNetX MNXR69180

67. guanosine kinase (GSNK), EC 2.7.1.73
   ATP + Guanosine => ADP + GMP + H+  (cytosol)
   Genes: g.239700.CDS.2871
   MetaNetX MNXR2817

68. Guanosine Aminohydrolase (r1384), EC 3.5.4.15
   Guanosine + H2O + H+ <=> Ammonium + xanthosine  (cytosol)
   Genes: g.239700.CDS.86
   KEGG R02145; MetaNetX MNXR105466

69. Xanthosine hydrolase (XTSNH), EC 3.2.2.8
   H2O + xanthosine => D-ribose + Xanthine  (cytosol)
   Genes: g.239700.CDS.1037 or g.239700.CDS.3106
   MetaNetX MNXR70077

70. 5-Nucleotidase (XMP) (NTD10), EC 3.1.3.5
   H2O + Xanthosine 5-phosphate => phosphate + xanthosine  (cytosol)
   Genes: g.239700.CDS.4020 or g.239700.CDS.3326 or g.239700.CDS.2509
   Rhea 28533; KEGG R02719; MetaNetX MNXR102029

71. Ribonucleoside-Diphosphate Reductase (ADP) (RNDR1), EC 1.17.4.1
   ADP + Reduced thioredoxin => dADP + H2O + Oxidized thioredoxin  (cytosol)
   Genes: g.239700.CDS.150 or g.239700.CDS.272
   KEGG R02017; MetaNetX MNXR104060

72. Ribonucleoside-Diphosphate Reductase (GDP) (RNDR2), EC 1.17.4.1
   GDP + Reduced thioredoxin => dGDP + H2O + Oxidized thioredoxin  (cytosol)
   Genes: g.239700.CDS.150 or g.239700.CDS.272
   KEGG R02019; MetaNetX MNXR104062

73. Ribonucleoside-Diphosphate Reductase (UDP) (RNDR4), EC 1.17.4.1
   Reduced thioredoxin + UDP => dUDP + H2O + Oxidized thioredoxin  (cytosol)
   Genes: g.239700.CDS.150 or g.239700.CDS.272
   KEGG R02018; MetaNetX MNXR104066

74. ribonucleoside-triphosphate reductase (ATP) (RNTR1), EC 1.17.4.2
   ATP + Reduced thioredoxin => dATP + H2O + Oxidized thioredoxin  (cytosol)
   Genes: g.239700.CDS.734
   KEGG R02014; MetaNetX MNXR104070

75. ribonucleoside-triphosphate reductase (GTP) (RNTR2), EC 1.17.4.2
   GTP + Reduced thioredoxin => dGTP + H2O + Oxidized thioredoxin  (cytosol)
   Genes: g.239700.CDS.734
   KEGG R02020; MetaNetX MNXR104073

76. Sulfate Adenylyltransferase (SADT), EC 2.7.7.4
   ATP + H+ + sulfate => 5-adenylyl sulfate(2-) + Diphosphate  (cytosol)
   Genes: 1208104.3.1741_10.peg or 1208104.3.1742_9.peg
   KEGG R00529; MetaNetX MNXR104240

77. Adenylyl-Sulfate Kinase (ADSK), EC 2.7.1.25
   5-adenylyl sulfate(2-) + ATP => ADP + H+ + Phosphoadenosine phosphosulfate  (cytosol)
   Genes: 1208104.3.1744.peg
   Rhea 24155; KEGG R00509; MetaNetX MNXR95159

78. Thymidine Kinase (ATP:Thymidine) (TMDK1), EC 2.7.1.145, 2.7.1.21
   ATP + Thymidine => ADP + dTMP + H+  (cytosol)
   Genes: g.239700.CDS.944
   KEGG R01567; MetaNetX MNXR104885

79. UMP Kinase (UMPK), EC 2.7.4.14, 2.7.4.22, 2.7.4.4
   ATP + UMP <=> ADP + UDP  (cytosol)
   Genes: g.239700.CDS.2708 or g.239700.CDS.2446
   KEGG R00158; MetaNetX MNXR105118

80. ITPcytidine 5-phosphotransferase (CYTDK3), EC 2.7.4.14
   Cytidine + ITP(3-) => CMP + H+ + IDP(3-)  (cytosol)
   Genes: g.239700.CDS.1374
   MetaNetX MNXR73711

81. Nucleoside-Diphosphate Kinase (ATP:IDP) (NDPK9), EC 2.7.4.6
   ATP + IDP(3-) <=> ADP + ITP(3-)  (cytosol)
   Genes: g.239700.CDS.1698
   Rhea 30350; KEGG R00722; MetaNetX MNXR101941

Genes: g.239700.CDS.1102, 1208104.3.3043_17.peg, g.239700.CDS.2708, g.239700.CDS.2518, g.239700.CDS.4175, g.239700.CDS.259, g.239700.CDS.2689, g.239700.CDS.1576, 1208104.3.1744.peg, 1208104.3.3181.peg, g.239700.CDS.1622, g.239700.CDS.2566, g.239700.CDS.3720, g.239700.CDS.173, g.239700.CDS.2520, g.239700.CDS.708, g.239700.CDS.814, g.239700.CDS.1374, g.239700.CDS.975, g.239700.CDS.3181, g.239700.CDS.397, g.239700.CDS.2446, g.239700.CDS.769, g.239700.CDS.944, g.239700.CDS.2787, 1208104.3.2630.peg, 1208104.3.2818_17.peg, g.239700.CDS.3106, g.239700.CDS.1037, g.239700.CDS.2871, g.239700.CDS.2306, 1208104.3.2817_19.peg, g.239700.CDS.1698, 1208104.3.335_16.peg, g.239700.CDS.4020, g.239700.CDS.3326, g.239700.CDS.2509, g.239700.CDS.1174, g.239700.CDS.1358, g.239700.CDS.1977, g.239700.CDS.2091, g.239700.CDS.150, g.239700.CDS.272, g.239700.CDS.734, 1208104.3.1741_10.peg, 1208104.3.1742_9.peg, 1208104.3.3593_20.peg, g.239700.CDS.2657, g.239700.CDS.86